Lactobacillus apis strain R-53131 (Tjmoutinho/Lactobacillus): Starch and sucrose metabolism
Organism: Lactobacillus apis
7 reactions and 11 genes.
The model file names no subsystems; reactions are grouped by the subsystem or pathway that their identifiers have in BiGG, VMH, KEGG or MetaCyc, so a group may be only a fragment of its pathway.

1. maltose glucohydrolase (rxn00022_c), EC 3.2.1.20
   H2O + Maltose => 2 D-Glucose  (cytosol)
   Genes: (303541_._4_._peg_._1024 or 303541_._4_._peg_._1531) or 303541_._4_._peg_._762

2. alpha,alpha-Trehalose-6-phosphate phosphoglucohydrolase (rxn00606_c), EC 3.2.1.122, 3.2.1.93
   H2O + Trehalose 6-phosphate <=> D-Glucose + D-glucose-6-phosphate  (cytosol)
   Genes: 303541_._4_._peg_._1471

3. Dextrin 6-alpha-D-glucanohydrolase (rxn06094_c), EC 3.2.1.33
   H2O + Starch <=> D-Glucose + Amylose  (cytosol)
   Genes: 303541_._4_._peg_._487 or 303541_._4_._peg_._488 or 303541_._4_._peg_._489

4. cellobiose glucohydrolase (rxn00020_c), EC 3.2.1.21
   H2O + CELB => 2 beta-D-Glucose  (cytosol)
   Genes: 303541_._4_._peg_._1468 or 303541_._4_._peg_._491

5. 3-phospho-D-glyceroyl-phosphate:alpha-D-glucose-1-phosphate 6-phosphotransferase (rxn01215_c), EC 2.7.1.106
   H+ + Glucose-1-phosphate + 1,3-Bisphospho-D-glycerate <=> 3-Phosphoglycerate + alpha-D-glucose-1,6-biphosphate  (cytosol)
   Genes: 303541_._4_._peg_._375

6. beta-D-Glucose 1-phosphate 1,6-phosphomutase (rxn01967_c), EC 5.4.2.6
   beta-D-Glucose 1-phosphate <=> beta-D-Glucose 6-phosphate  (cytosol)
   Genes: 303541_._4_._peg_._497 or 303541_._4_._peg_._497

7. cellobiose glucohydrolase (rxn00222_c), EC 3.2.1.21, 3.2.1.74
   H2O + CELB => 2 D-Glucose  (cytosol)
   Genes: 303541_._4_._peg_._1468 or 303541_._4_._peg_._491